One subsystem of Burkholderia xenovorans LB400 SEED model (ModelSEED/ProjectNotebooks), a genome-scale metabolic model of Paraburkholderia xenovorans LB400: 3 reactions and 4 genes.

1. glycine:lipoylprotein oxidoreductase (decarboxylating and, EC 1.4.4.2
   Glycine + H+ + Lipoylprotein → CO2 + S-Aminomethyldihydrolipoylprotein  (cytosol)
   Genes: peg.8072

2. S-aminomethyldihydrolipoylprotein:(6S)-tetrahydrofolate, EC 2.1.2.10
   Tetrahydrofolate + S-Aminomethyldihydrolipoylprotein → NH3 + 5-10-Methylenetetrahydrofolate + Dihydrolipolprotein  (cytosol)
   Genes: peg.8073 and peg.8074

3. dihydrolipoylprotein:NAD+ oxidoreductase, EC 1.8.1.4
   NAD + Dihydrolipolprotein ⇌ NADH + H+ + Lipoylprotein  (cytosol)
   Genes: (peg.6591) or (peg.8072 and peg.8073) or (peg.8073)

Genes: peg.8072, peg.8073, peg.8074, peg.6591

Subsystem: Glycine cleavage system